One subsystem of Nostoc-punctiforme (paromita98/RECONSTRUCTION-OF-GENOME-SCALE-METABOLIC-MODEL), a genome-scale metabolic model of Nostoc punctiforme: 29 reactions and 4 genes.

- NADP + Ethanol ⇌ H+ + NADPH + Acetaldehyde in the cytosol. Ethanol:NADP+ oxidoreductase (EC 1.1.1.2), encoded by NC_010628_1_686437_685427.
- NAD + Glycerol ⇌ H+ + NADH + D-Glyceraldehyde in the cytosol. Glycerol:NAD+ oxidoreductase (EC 1.1.1.1), encoded by NC_010628_1_2990710_2989949 or NC_010628_1_7714506_7713340.
- NADP + Glycerol ⇌ H+ + NADPH + D-Glyceraldehyde in the cytosol. Glycerol:NADP+ oxidoreductase (EC 1.1.1.2), encoded by NC_010628_1_2990710_2989949 or NC_010628_1_686437_685427.
- NADP + Xylitol ⇌ H+ + NADPH + Xylose in the cytosol. Xylitol:NADP+ oxidoreductase (EC 1.1.1.21, 1.1.1.139), encoded by NC_010628_1_2990710_2989949.
- NAD + L-Lyxitol ⇌ H+ + NADH + L-Arabinose in the cytosol. L-Arabitol:NAD+ 1-oxidoreductase (EC 1.1.1.21, 1.1.1.139), encoded by NC_010628_1_2990710_2989949.
- NADP + L-Lyxitol ⇌ H+ + NADPH + L-Arabinose in the cytosol. L-Arabitol:NADP+ 1-oxidoreductase (EC 1.1.1.21, 1.1.1.139), encoded by NC_010628_1_2990710_2989949.
- NADP + Sorbitol ⇌ H+ + D-Glucose + NADPH in the cytosol. D-Glucitol:NADP+ 1-oxidoreductase (EC 1.1.1.21, 1.1.1.139), encoded by NC_010628_1_2990710_2989949.
- NADP + 1,2-Propanediol ⇌ H+ + NADPH + Lactaldehyde in the cytosol. Propane-1,2-diol:NAD+ 1-oxidoreductase (EC 1.1.1.55), encoded by NC_010628_1_2990710_2989949 or NC_010628_1_686479_685433.
- NAD + Lactaldehyde ⇌ H+ + NADH + 2-Oxopropanal in the cytosol. Lactaldehyde:NAD+ 1-oxidoreductase (EC 1.1.1.21, 1.1.1.139), encoded by NC_010628_1_2990710_2989949.
- NAD + D-Lactaldehyde ⇌ H+ + NADH + 2-Oxopropanal in the cytosol. (R)-Lactaldehyde:NAD+ oxidoreductase (EC 1.1.1.21, 1.1.1.139), encoded by NC_010628_1_2990710_2989949.
- NAD + L-Lactaldehyde ⇌ H+ + NADH + 2-Oxopropanal in the cytosol. Lactaldehyde:NAD+ 1-oxidoreductase (EC 1.1.1.21, 1.1.1.139), encoded by NC_010628_1_2990710_2989949.
- NADP + Tryptophol ⇌ H+ + NADPH + Indoleacetaldehyde in the cytosol. indole-3-ethanol:NADP+ oxidoreductase (EC 1.1.1.2), encoded by NC_010628_1_686437_685427.
- NADP + 6-Hydroxyhexanoate ⇌ H+ + NADPH + 6-Oxohexanoate in the cytosol. 6-Hydroxyhexanoate:NADP+ oxidoreductase (EC 1.1.1.2), encoded by NC_010628_1_686437_685427.
- NAD + Alditol ⇌ H+ + NADH + Aldose in the cytosol. Alditol:NAD+ 1-oxidoreductase (EC 1.1.1.21, 1.1.1.139), encoded by NC_010628_1_2990710_2989949.
- NADP + Alditol ⇌ H+ + NADPH + Aldose in the cytosol. Alditol:NADP+ 1-oxidoreductase (EC 1.1.1.21, 1.1.1.139), encoded by NC_010628_1_2990710_2989949.
- H+ + NADH + Galactose ⇌ NAD + Dulcose in the cytosol. galactitol:NAD+ 1-oxidoreductase (EC 1.1.1.21, 1.1.1.139), encoded by NC_010628_1_2990710_2989949.
- H+ + NADPH + Galactose ⇌ NADP + Dulcose in the cytosol. galactitol:NADP+ 1-oxidoreductase (EC 1.1.1.21, 1.1.1.139), encoded by NC_010628_1_2990710_2989949.
- H+ + NADH + beta D-Galactose ⇌ NAD + Dulcose in the cytosol. galactitol:NAD+ 1-oxidoreductase (EC 1.1.1.21, 1.1.1.139), encoded by NC_010628_1_2990710_2989949.
- H+ + NADH + alpha-D-Galactose ⇌ NAD + Dulcose in the cytosol. galactitol:NAD+ 1-oxidoreductase (EC 1.1.1.21, 1.1.1.139), encoded by NC_010628_1_2990710_2989949.
- H+ + NADPH + beta D-Galactose ⇌ NADP + Dulcose in the cytosol. galactitol:NADP+ 1-oxidoreductase (EC 1.1.1.21, 1.1.1.139), encoded by NC_010628_1_2990710_2989949.
- H+ + NADPH + alpha-D-Galactose ⇌ NADP + Dulcose in the cytosol. galactitol:NADP+ 1-oxidoreductase (EC 1.1.1.21, 1.1.1.139), encoded by NC_010628_1_2990710_2989949.
- NADP + Xylitol ⇌ H+ + NADPH + alpha-D-Xylose in the cytosol. xylitol:NADP+ oxidoreductase (EC 1.1.1.21, 1.1.1.139), encoded by NC_010628_1_2990710_2989949.
- NADP + Xylitol ⇌ H+ + NADPH + beta-D-Xylose in the cytosol. xylitol:NADP+ oxidoreductase (EC 1.1.1.21, 1.1.1.139), encoded by NC_010628_1_2990710_2989949.
- NAD + L-Lyxitol ⇌ H+ + NADH + beta-L-Arabinose in the cytosol. L-Arabitol:NAD+ 1-oxidoreductase (EC 1.1.1.21, 1.1.1.139), encoded by NC_010628_1_2990710_2989949.
- NADP + L-Lyxitol ⇌ H+ + NADPH + beta-L-Arabinose in the cytosol. L-Arabitol:NADP+ 1-oxidoreductase (EC 1.1.1.21, 1.1.1.139), encoded by NC_010628_1_2990710_2989949.
- NAD + L-Lyxitol ⇌ H+ + NADH + alpha-L-Arabinose in the cytosol. L-Arabitol:NAD+ 1-oxidoreductase (EC 1.1.1.21, 1.1.1.139), encoded by NC_010628_1_2990710_2989949.
- NADP + L-Lyxitol ⇌ H+ + NADPH + alpha-L-Arabinose in the cytosol. L-Arabitol:NADP+ 1-oxidoreductase (EC 1.1.1.21, 1.1.1.139), encoded by NC_010628_1_2990710_2989949.
- NADP + (2S)-propane-1,2-diol ⇌ H+ + NADPH + L-Lactaldehyde in the cytosol. Propane-1,2-diol:NAD+ 1-oxidoreductase (EC 1.1.1.55), encoded by NC_010628_1_2990710_2989949 or NC_010628_1_686479_685433.
- NADP + (R)-1,2-Propanediol ⇌ H+ + NADPH + D-Lactaldehyde in the cytosol. Propane-1,2-diol:NAD+ 1-oxidoreductase (EC 1.1.1.21, 1.1.1.139), encoded by NC_010628_1_2990710_2989949.

Subsystem: detoxification of reactive carbonyls in chloroplasts